Reactions with no subsystem in Streptosporangium roseum (strain ATCC 12428 / DSM 43021 / JCM 3005 / NI 9100) (part 5 of 8)
Subsystem of Path2Models BMID000000141886, a genome-scale metabolic model of Streptosporangium roseum (strain ATCC 12428 / DSM 43021 / JCM 3005 / NI 9100). It holds 1036 reactions and 1009 genes.

504. MNXR26737_i, EC 3.4.17.13
   H2O + L-alanyl-gamma-D-glutamyl-meso-diaminopimelate-D-alanine <=> L-alanyl-gamma-D-glutamyl-meso-diaminopimelate + D-alanine zwitterion  (intracellular)
   Genes: MetaCyc_GI0V_7500_MONOMER

505. MNXR19855_i, EC 3.4.17.13
   D-alanine zwitterion + N-Acetyl-D-glucosaminyl-N-acetylmuramoyl-L-Ala-D-glutamyl-6-carboxy-L-lysine <=> N-Acetyl-D-glucosaminyl-N-acetylmuramoyl-L-Ala-D-glutamyl-6-carboxy-L-lysyl-D-alanine + H2O  (intracellular)
   Genes: MetaCyc_GI0V_7500_MONOMER

506. MNXR62278_i, EC 3.4.16.4
   H(+) + a peptidoglycan with D,D cross-link (S. aureus) + 4 D-alanine zwitterion + Undecaprenyl diphosphate <=> 2 a peptidoglycan dimer (S. aureus) + 3 H2O  (intracellular)
   Genes: MetaCyc_GI0V_613_MONOMER or MetaCyc_GI0V_1277_MONOMER or MetaCyc_GI0V_7691_MONOMER or MetaCyc_GI0V_9262_MONOMER or MetaCyc_GI0V_8119_MONOMER

507. MNXR62347_i, EC 2.4.1.129
   H(+) + a peptidoglycan dimer (S. aureus) + Undecaprenyl diphosphate <=> 2 undecaprenyldiphospho-N-acetyl-(N-acetylglucosaminyl)muramoyl-L-alanyl-D-isoglutaminyl-(glycyl)5-L-lysyl-D-alanyl-D-alanine  (intracellular)
   Genes: MetaCyc_GI0V_115_MONOMER or MetaCyc_GI0V_2886_MONOMER or MetaCyc_GI0V_2924_MONOMER or MetaCyc_GI0V_3033_MONOMER or MetaCyc_GI0V_7329_MONOMER or MetaCyc_GI0V_8007_MONOMER or MetaCyc_GI0V_8241_MONOMER

508. MNXR19851_i, EC 3.4.16.4
   D-alanine zwitterion + a N-acetylglucosamine--N-acetylmuramyl-(tetrapeptide) pyrophosphoryl-undecaprenol <=> a lipid II + H2O  (intracellular)
   Genes: MetaCyc_GI0V_613_MONOMER or MetaCyc_GI0V_1277_MONOMER or MetaCyc_GI0V_7691_MONOMER or MetaCyc_GI0V_9262_MONOMER or MetaCyc_GI0V_8119_MONOMER

509. MNXR62358_i, EC 3.4.16.4
   H(+) + a peptidoglycan with D,D cross-link (E. faecium) + 4 D-alanine zwitterion + Undecaprenyl diphosphate <=> 2 a peptidoglycan dimer (E. faeciums) + 3 H2O  (intracellular)
   Genes: MetaCyc_GI0V_613_MONOMER or MetaCyc_GI0V_1277_MONOMER or MetaCyc_GI0V_7691_MONOMER or MetaCyc_GI0V_9262_MONOMER or MetaCyc_GI0V_8119_MONOMER

510. MNXR62357_i, EC 2.4.1.129
   H(+) + a peptidoglycan dimer (E. faeciums) + Undecaprenyl diphosphate <=> 2 N-acetylmuramoyl-L-alanyl-D-isoglutaminyl-N-(β-D-asparaginyl)-L-lysyl-D-alanyl-D-alanine-diphosphoundecaprenyl-N-acetylglucosamine  (intracellular)
   Genes: MetaCyc_GI0V_115_MONOMER or MetaCyc_GI0V_2886_MONOMER or MetaCyc_GI0V_2924_MONOMER or MetaCyc_GI0V_3033_MONOMER or MetaCyc_GI0V_7329_MONOMER or MetaCyc_GI0V_8007_MONOMER or MetaCyc_GI0V_8241_MONOMER

511. MNXR21397_i, EC 6.3.1.-
   H(+) + diphosphate(3-) + N-acetylmuramoyl-L-alanyl-D-isoglutaminyl-N-(β-D-asparaginyl)-L-lysyl-D-alanyl-D-alanine-diphosphoundecaprenyl-N-acetylglucosamine + AMP <=> N-acetylmuramoyl-L-alanyl-D-isoglutaminyl-N-(β-D-asparatyl)-L-lysyl-D-alanyl-D-alanine-diphosphoundecaprenyl-N-acetylglucosamine + NH4(+) + ATP  (intracellular)
   Genes: MetaCyc_GI0V_3555_MONOMER or MetaCyc_GI0V_6545_MONOMER

512. MNXR57681_i, EC 3.5.1.-, 3.5.1.19
   pyrazinecarboxamide + H2O <=> pyrazine-2-carboxylate + NH4(+)  (intracellular)
   Genes: MetaCyc_GI0V_1735_MONOMER

513. MNXR5580_i, EC 4.4.1.1
   NH4(+) + 2-oxobutanoate <=> L-homoserine zwitterion  (intracellular)
   Genes: MetaCyc_GI0V_8070_MONOMER or MetaCyc_GI0V_8634_MONOMER

514. RXN-14049
   L-homoserine zwitterion <=> H(+) + 2-aminobut-2-enoate: C4H6NO2 + H2O  (intracellular)
   Genes: MetaCyc_GI0V_8070_MONOMER or MetaCyc_GI0V_8634_MONOMER

515. RXN-14048
   L-cystathionine dizwitterion <=> H(+) + 2-aminobut-2-enoate: C4H6NO2 + L-cysteine zwitterion  (intracellular)
   Genes: MetaCyc_GI0V_8070_MONOMER or MetaCyc_GI0V_8634_MONOMER

516. R02508, EC 2.5.1.48
   H(+) + succinate(2-) + cystathionine <=> L-cysteine zwitterion + O-succinyl-L-homoserinate(1-)  (intracellular)
   Genes: Sros_8563
   KEGG R02508

517. MNXR21031_i
   (5-hydroxyindol-3-yl)acetaldehyde + L-cysteine zwitterion <=> 5-hydroxyindole thiazolidine carboxylate + H2O  (intracellular)

518. MNXR61980_i, EC 2.3.1.46
   CoA + O-succinyl-L-homoserinate(1-) <=> L-homoserine zwitterion + succinyl-CoA  (intracellular)

519. MNXR64155_i, EC 2.8.3.5
   acetoacetate + succinyl-CoA <=> succinate(2-) + acetoacetyl-CoA  (intracellular)
   Genes: MetaCyc_GI0V_2081_MONOMER

520. MNXR61851_i, EC 2.3.1.9
   CoA + acetoacetyl-CoA <=> 2 acetyl-CoA(4-)  (intracellular)
   Genes: MetaCyc_GI0V_1065_MONOMER or MetaCyc_GI0V_6674_MONOMER or MetaCyc_GI0V_1711_MONOMER

521. MNXR61853_i, EC 2.3.1.169
   CoA + a [methyl-Co(III) corrinoid Fe-S protein] + carbon monoxide <=> acetyl-CoA(4-) + a [Co(I) corrinoid Fe-S protein]  (intracellular)
   Genes: MetaCyc_GI0V_1456_MONOMER

522. MNXR20546_i, EC 2.1.1.258
   5-methyltetrahydrofolate(2-) + a [Co(I) corrinoid Fe-S protein] <=> (6S)-5,6,7,8-tetrahydrofolate + a [methyl-Co(III) corrinoid Fe-S protein]  (intracellular)

523. MNXR62026_i, EC 2.1.2.9
   (6S)-5,6,7,8-tetrahydrofolate + N-formylmethionyl-tRNA(fMet) <=> 10-formyltetrahydrofolate(2-) + L-methionyl-tRNA(fMet)  (intracellular)
   Genes: MetaCyc_GI0V_2847_MONOMER

524. MNXR1597_i, EC 2.3.1.57, 2.6.1.29
   H(+) + CoA + N(1)-acetylsperminium(3+) <=> acetyl-CoA(4-) + spermine(4+)  (intracellular)
   Genes: MetaCyc_GI0V_223_MONOMER

525. MNXR62627_i, EC 2.3.1.16
   CoA + 3-oxohexanoyl-CoA <=> acetyl-CoA(4-) + butanoyl-CoA  (intracellular)
   Genes: MetaCyc_GI0V_1547_MONOMER or MetaCyc_GI0V_2074_MONOMER or MetaCyc_GI0V_3645_MONOMER or MetaCyc_GI0V_5486_MONOMER or MetaCyc_GI0V_6774_MONOMER or MetaCyc_GI0V_8265_MONOMER or MetaCyc_GI0V_8640_MONOMER

526. MNXR20296_i, EC 2.3.1.57
   H(+) + CoA + Aliphatic-N-Acetyl-Diamines <=> an aliphatic α,ω-diamine + acetyl-CoA(4-)  (intracellular)
   Genes: MetaCyc_GI0V_223_MONOMER

527. MNXR22325_i, EC 2.3.1.16
   CoA + 3,22-dioxochol-4-en-24-oyl-CoA <=> acetyl-CoA(4-) + 3-oxo-23,24-bisnorchol-4-en-22-oyl-CoA  (intracellular)
   Genes: MetaCyc_GI0V_1547_MONOMER or MetaCyc_GI0V_2074_MONOMER or MetaCyc_GI0V_3645_MONOMER or MetaCyc_GI0V_5486_MONOMER or MetaCyc_GI0V_6774_MONOMER or MetaCyc_GI0V_8265_MONOMER or MetaCyc_GI0V_8640_MONOMER

528. MNXR4886_i, EC 2.3.1.57
   H(+) + CoA + N(1)-acetylspermidine <=> spermidine(3+) + acetyl-CoA(4-)  (intracellular)

529. MNXR63113_i, EC 2.3.1.16
   CoA + 3-oxodecanoyl-CoA <=> acetyl-CoA(4-) + octanoyl-CoA(4-)  (intracellular)

530. MNXR21332_i, EC 2.3.1.16
   CoA + 4-hydroxybenzoyl-acetyl-CoA <=> acetyl-CoA(4-) + 4-hydroxybenzoyl-CoA(4-)  (intracellular)
   Genes: MetaCyc_GI0V_1547_MONOMER or MetaCyc_GI0V_2074_MONOMER or MetaCyc_GI0V_3645_MONOMER or MetaCyc_GI0V_5486_MONOMER or MetaCyc_GI0V_6774_MONOMER or MetaCyc_GI0V_8265_MONOMER or MetaCyc_GI0V_8640_MONOMER or MetaCyc_GI0V_6674_MONOMER

531. MNXR20834_i, EC 2.3.1.174
   CoA + 4-methyl-3-oxoadipyl-CoA <=> acetyl-CoA(4-) + methylsuccinyl-CoA  (intracellular)
   Genes: MetaCyc_GI0V_7991_MONOMER

532. MNXR63213_i, EC 2.3.1.174
   CoA + 3-oxoadipyl-CoA(5-) <=> acetyl-CoA(4-) + succinyl-CoA  (intracellular)
   Genes: MetaCyc_GI0V_7991_MONOMER

533. MNXR64196_i, EC 2.3.1.117
   H2O + (S)-2,3,4,5-tetrahydrodipicolinate(2-) + succinyl-CoA <=> CoA + L-2-succinylamino-6-oxoheptanedioate(3-)  (intracellular)
   Genes: MetaCyc_GI0V_6168_MONOMER or MetaCyc_GI0V_8502_MONOMER

534. MNXR64187_i, EC 6.2.1.5
   ADP + phosphate + succinyl-CoA <=> CoA + succinate(2-) + ATP  (intracellular)
   Genes: MetaCyc_GI0V_1256_MONOMER or MetaCyc_GI0V_6719_MONOMER or MetaCyc_GI0V_1255_MONOMER

535. MNXR62144_i, EC 2.8.3.6
   succinate(2-) + 4-methyl-3-oxoadipyl-CoA <=> 4-methyl-3-oxoadipate + succinyl-CoA  (intracellular)
   Genes: MetaCyc_GI0V_7989_MONOMER or MetaCyc_GI0V_7990_MONOMER

536. MNXR61631_i, EC 2.8.3.6
   3-oxoadipate + succinyl-CoA <=> 3-oxoadipyl-CoA(5-) + succinate(2-)  (intracellular)
   Genes: MetaCyc_GI0V_7989_MONOMER or MetaCyc_GI0V_7990_MONOMER

537. phytanoyl-CoA, 2-oxoglutarate:oxygen oxidoreductase (2-hydroxylating), EC 1.14.11.18
   CO(2) + succinate(2-) + 2-hydroxyphytanoyl-CoA(4-) <=> 2-oxoglutarate + dioxygen + phytanoyl-CoA(4-)  (intracellular)
   Genes: MetaCyc_GI0V_2540_MONOMER or MetaCyc_GI0V_5574_MONOMER
   KEGG R05722

538. MNXR62712_i, EC 2.6.1.-
   H(+) + 2-oxoglutarate + an aminated amine donor <=> L-glutamate + a deaminated amine donor  (intracellular)

539. MNXR62223_i, EC 2.6.1.-
   3 H(+) + piperideine + H2O + an aminated amine donor <=> H(+) + cadaverine + a deaminated amine donor  (intracellular)
   Genes: MetaCyc_GI0V_7736_MONOMER

540. MNXR62219_i, EC 2.6.1.-
   H(+) + an aminated amine donor + deamino α-keto demethylphosphinothricin <=> demethyl-phosphinothricin + a deaminated amine donor  (intracellular)

541. MNXR37110_i, EC 6.3.2.17
   ATP + an N10-formyl-tetrahydrofolate + L-glutamate <=> ADP + an N10-formyl-tetrahydrofolate + phosphate  (intracellular)
   Genes: MetaCyc_GI0V_7336_MONOMER

542. MNXR37935_i, EC 6.3.2.17
   a 5,10-methylene-tetrahydrofolate + ATP + L-glutamate <=> a 5,10-methylene-tetrahydrofolate + ADP + phosphate  (intracellular)
   Genes: MetaCyc_GI0V_7336_MONOMER

543. MNXR37108_i, EC 6.3.2.17
   a tetrahydrofolate-glutamate + ATP + L-glutamate <=> a tetrahydrofolate-glutamate + ADP + phosphate  (intracellular)
   Genes: MetaCyc_GI0V_7336_MONOMER

544. dTDP-4-amino-4,6-dideoxy-D-galactose:2-oxoglutarate aminotransferase, EC 2.6.1.-, 2.6.1.59
   dTDP-4-amino-4,6-dideoxy-D-galactose + 2-oxoglutarate <=> dTDP-4-dehydro-6-deoxy-alpha-D-glucose + L-glutamate  (intracellular)
   Genes: MetaCyc_GI0V_6540_MONOMER
   KEGG R04438

545. MNXR63614_i, EC 6.3.5.11
   2 H2O + 2 ATP + 2 L-glutamine zwitterion + cobyrinate <=> 3 H(+) + 2 ADP + 2 L-glutamate + 2 phosphate + cob(II)yrinic acid a,c diamide(4-)  (intracellular)
   Genes: MetaCyc_GI0V_5913_MONOMER

546. MNXR62101_i, EC 1.16.8.1
   3 H(+) + flavin mononucleotide + 2 cob(I)yrinate a,c-diamide <=> FMNH2 + 2 cob(II)yrinic acid a,c diamide(4-)  (intracellular)

547. MNXR64142_i, EC 1.14.11.-
   CO(2) + succinate(2-) + a 2-hydroxy-3-methyl-branched 2,3,4-saturated fatty acyl-CoA <=> 2-oxoglutarate + dioxygen + a 3-methyl-branched 2,3,4-saturated fatty acyl-CoA  (intracellular)
   Genes: MetaCyc_GI0V_2540_MONOMER or MetaCyc_GI0V_5574_MONOMER

548. MNXR64141_i, EC 6.2.1.-
   diphosphate(3-) + AMP + a 3-methyl-branched 2,3,4-saturated fatty acyl-CoA <=> CoA + ATP + a 3-methyl-branched 2,3,4-saturated fatty acid  (intracellular)
   Genes: MetaCyc_GI0V_1478_MONOMER or MetaCyc_GI0V_2718_MONOMER or MetaCyc_GI0V_4232_MONOMER or MetaCyc_GI0V_6885_MONOMER

549. 2-oxoglutarate:oxygen oxidoreductase (decarboxylating, ethylene-forming), EC 1.13.12.19
   2 H(+) + 2-oxoglutarate + dioxygen <=> 3 CO(2) + H2O + ethene  (intracellular)
   KEGG R09784

550. MNXR64061_i, EC 6.4.1.3
   H(+) + 2-carboxyl-cerotoyl-CoA <=> hexacosanoyl-CoA + CO(2)  (intracellular)
   Genes: MetaCyc_GI0V_6983_MONOMER or MetaCyc_GI0V_7105_MONOMER

551. R03758, EC 1.1.1.103
   2 H(+) + L-2-amino-3-oxobutanoate <=> ammonioacetone + CO(2)  (intracellular)
   KEGG R03758

552. MNXR61462_i, EC 1.2.2.4
   2 H(+) + 2 ferrocytochrome b-561 + CO(2) <=> 2 ferricytochrome b-561 + H2O + carbon monoxide  (intracellular)
   Genes: MetaCyc_GI0V_5781_MONOMER or MetaCyc_GI0V_6701_MONOMER or MetaCyc_GI0V_6712_MONOMER or MetaCyc_GI0V_6713_MONOMER

553. MNXR57132_i, EC 1.2.7.4
   H(+) + CO(2) + reduced ferredoxin <=> oxidized ferredoxin + H2O + carbon monoxide  (intracellular)
   Genes: MetaCyc_GI0V_5781_MONOMER or MetaCyc_GI0V_6701_MONOMER or MetaCyc_GI0V_6712_MONOMER or MetaCyc_GI0V_6713_MONOMER

554. 3-methyl-2-oxobutanoate:NAD+ oxidoreductase (CoA-mehtylpropanoylating), EC 1.2.1.25
   CoA + 3-methyl-2-oxobutanoate + NAD(+) <=> NADH(2-) + CO(2) + isobutyryl-CoA  (intracellular)
   Genes: MetaCyc_GI0V_6465_MONOMER
   KEGG R01210

555. MNXR20389_i, EC 1.4.4.2
   glycine + a [glycine-cleavage complex H protein] N6-lipoyl-L-lysine <=> a [glycine-cleavage complex H protein] N6-aminomethyldihydrolipoyl-L-lysine + CO(2)  (intracellular)
   Genes: MetaCyc_GI0V_1771_MONOMER or MetaCyc_GI0V_4037_MONOMER or MetaCyc_GI0V_7757_MONOMER

556. MNXR63219_i
   H(+) + a 2(R)-hydroperoxy fatty acid <=> CO(2) + H2O + fatty aldehyde  (intracellular)

557. MNXR64148_i, EC 1.2.1.-
   H2O + fatty aldehyde + NAD(+) <=> 2 H(+) + NADH(2-) + a straight chain 2,3,4-saturated fatty acid  (intracellular)

558. MNXR64149_i, EC 6.2.1.-
   diphosphate(3-) + AMP + a straight chain 2,3,4-saturated fatty acyl CoA <=> CoA + ATP + a straight chain 2,3,4-saturated fatty acid  (intracellular)
   Genes: MetaCyc_GI0V_1478_MONOMER or MetaCyc_GI0V_2718_MONOMER or MetaCyc_GI0V_4232_MONOMER or MetaCyc_GI0V_6885_MONOMER

559. MNXR61473_i, EC 1.8.1.4
   H(+) + NADH(2-) + a [lipoyl-carrier protein] N6-lipoyl-L-lysine <=> a [lipoyl-carrier protein] N6-dihydrolipoyl-L-lysine + NAD(+)  (intracellular)
   Genes: MetaCyc_GI0V_623_MONOMER or MetaCyc_GI0V_1297_MONOMER

560. MNXR22917_i, EC 1.8.1.4
   H(+) + NADH(2-) + a [2-oxoglutarate dehydrogenase E2 protein] N6-lipoyl-L-lysine <=> a [2-oxoglutarate dehydrogenase E2 protein] N6-dihydrolipoyl-L-lysine + NAD(+)  (intracellular)

561. Dihydrolipoamide:NAD+ oxidoreductase, EC 1.8.1.4
   H(+) + NADH(2-) + lipoamide <=> (R)-dihydrolipoamide + NAD(+)  (intracellular)
   Genes: MetaCyc_GI0V_623_MONOMER or MetaCyc_GI0V_1297_MONOMER
   KEGG R01698

562. MNXR26379_i, EC 1.17.1.4
   2 H(+) + NADH(2-) + urate <=> 9H-xanthine + H2O + NAD(+)  (intracellular)
   Genes: MetaCyc_GI0V_1231_MONOMER

563. MNXR61938_i, EC 6.5.1.2
   DNA + NAD(+) + (deoxynucleotides)(m) <=> AMP + beta-nicotinamide D-ribonucleotide + (deoxynucleotides)(m)  (intracellular)
   Genes: MetaCyc_GI0V_3593_MONOMER or MetaCyc_GI0V_8141_MONOMER

564. MNXR22320_i, EC 1.1.1.35
   H(+) + NADH(2-) + 3,24-dioxocholest-4-en-26-oyl-CoA <=> NAD(+) + 24-hydroxy-3-oxocholest-4-en-26-oyl-CoA  (intracellular)
   Genes: MetaCyc_GI0V_1008_MONOMER or MetaCyc_GI0V_5071_MONOMER or MetaCyc_GI0V_6775_MONOMER

565. MNXR22319_i, EC 4.2.1.-
   H2O + 3-oxocholest-4,24-dien-26-oyl-CoA <=> 24-hydroxy-3-oxocholest-4-en-26-oyl-CoA  (intracellular)

566. MNXR37188_i, EC 1.1.1.57
   H(+) + NADH(2-) + keto-D-fructuronate <=> D-mannonate + NAD(+)  (intracellular)
   Genes: MetaCyc_GI0V_3520_MONOMER

567. MNXR22345_i, EC 1.1.1.35
   H(+) + NADH(2-) + 3-[(3aS,4S,5R,7aS)-5-hydroxy-7a-methyl-1-oxo-octahydro-1H-inden-4-yl]-3-oxopropanoyl-CoA <=> NAD(+) + 3-[(3aS,4S,5R,7aS)-5-hydroxy-7a-methyl-1-oxo-octahydro-1H-inden-4-yl]-3-hydroxypropanoyl-CoA  (intracellular)
   Genes: MetaCyc_GI0V_1008_MONOMER or MetaCyc_GI0V_5071_MONOMER or MetaCyc_GI0V_6775_MONOMER

568. MNXR22344_i, EC 4.2.1.-
   H2O + (2E)-3-[(3aS,4S,5R,7aS)-5-hydroxy-7a-methyl-1-oxo-octahydro-1H-inden-4-yl]prop-2-enoyl-CoA <=> 3-[(3aS,4S,5R,7aS)-5-hydroxy-7a-methyl-1-oxo-octahydro-1H-inden-4-yl]-3-hydroxypropanoyl-CoA  (intracellular)

569. MNXR21331_i, EC 1.1.1.35
   H(+) + NADH(2-) + 4-hydroxybenzoyl-acetyl-CoA <=> 3-(4-hydroxyphenyl)-3-hydroxy-propionyl-CoA + NAD(+)  (intracellular)
   Genes: MetaCyc_GI0V_1008_MONOMER or MetaCyc_GI0V_5071_MONOMER or MetaCyc_GI0V_6775_MONOMER

570. MNXR21330_i, EC 4.2.1.17
   H2O + 4-coumaroyl-CoA <=> 3-(4-hydroxyphenyl)-3-hydroxy-propionyl-CoA  (intracellular)
   Genes: MetaCyc_GI0V_298_MONOMER or MetaCyc_GI0V_1493_MONOMER or MetaCyc_GI0V_2083_MONOMER or MetaCyc_GI0V_2355_MONOMER or MetaCyc_GI0V_2397_MONOMER or MetaCyc_GI0V_4023_MONOMER or MetaCyc_GI0V_6000_MONOMER or MetaCyc_GI0V_6404_MONOMER or MetaCyc_GI0V_6500_MONOMER or MetaCyc_GI0V_8187_MONOMER or MetaCyc_GI0V_8422_MONOMER or MetaCyc_GI0V_8492_MONOMER or MetaCyc_GI0V_236_MONOMER

571. MNXR62629_i, EC 1.1.1.35
   H(+) + NADH(2-) + 3-oxohexanoyl-CoA <=> (S)-3-hydroxyhexanoyl-CoA + NAD(+)  (intracellular)
   Genes: MetaCyc_GI0V_1008_MONOMER or MetaCyc_GI0V_5071_MONOMER or MetaCyc_GI0V_6775_MONOMER

572. MNXR62610_i, EC 1.1.1.35
   H(+) + NADH(2-) + 3-oxodecanoyl-CoA <=> (S)-3-hydroxydecanoyl-CoA + NAD(+)  (intracellular)
   Genes: MetaCyc_GI0V_1008_MONOMER or MetaCyc_GI0V_5071_MONOMER or MetaCyc_GI0V_6775_MONOMER

573. MNXR37719_i, EC 1.5.1.-
   5,6,7,8-tetrahydrobiopterin + NAD(+) <=> H(+) + NADH(2-) + 7,8-dihydrobiopterin  (intracellular)

574. MNXR37718_i, EC 4.2.1.96
   4a-hydroxytetrahydrobiopterin <=> H2O + 7,8-dihydrobiopterin  (intracellular)
   Genes: MetaCyc_GI0V_7761_MONOMER or MetaCyc_GI0V_9206_MONOMER

575. MNXR20704_i, EC 1.2.1.3
   H2O + octanal + NAD(+) <=> 2 H(+) + NADH(2-) + octanoate  (intracellular)
   Genes: MetaCyc_GI0V_789_MONOMER or MetaCyc_GI0V_1499_MONOMER or MetaCyc_GI0V_1697_MONOMER or MetaCyc_GI0V_6033_MONOMER or MetaCyc_GI0V_6647_MONOMER

576. MNXR22555_i, EC 1.2.1.3
   H2O + D-glyceraldehyde 3-phosphate + NAD(+) <=> 2 H(+) + NADH(2-) + 3-phospho-D-glycerate  (intracellular)
   Genes: MetaCyc_GI0V_6522_MONOMER

577. MNXR58968_i, EC 2.4.1.-, 2.4.1.266
   H(+) + 2-O-(alpha-D-glucopyranosyl)-3-O-phospho-D-glycerate + UDP <=> 3-phospho-D-glycerate + UDP-D-glucose(2-)  (intracellular)
   Genes: MetaCyc_GI0V_3476_MONOMER

578. MNXR36657_i, EC 2.4.1.266
   H(+) + 2-O-(alpha-D-glucopyranosyl)-3-O-phospho-D-glycerate + ribonucleoside diphosphate <=> 3-phospho-D-glycerate + an NDP-α-D-glucose  (intracellular)
   Genes: MetaCyc_GI0V_3476_MONOMER

579. MNXR21056_i
   H(+) + CMP + phosphate + 2-phosphono-formylglycerate <=> 3-phospho-D-glycerate + H2O + CMP-5'-phosphonoformate  (intracellular)

580. MNXR63785_i
   H(+) + UDP + alpha,alpha-trehalose <=> D-glucopyranose + UDP-D-glucose(2-)  (intracellular)
   Genes: MetaCyc_GI0V_1644_MONOMER or MetaCyc_GI0V_8205_MONOMER or MetaCyc_GI0V_8206_MONOMER

581. MNXR62565_i, EC 3.2.1.-
   starch + H2O <=> D-glucopyranose + linear maltodextrin + beta-maltose  (intracellular)
   Genes: MetaCyc_GI0V_4322_MONOMER or MetaCyc_GI0V_8204_MONOMER or MetaCyc_GI0V_8804_MONOMER or MetaCyc_GI0V_8883_MONOMER

582. MNXR61837_i, EC 5.4.99.15
   linear maltodextrin <=> a maltooligosyl-trehalose  (intracellular)
   Genes: MetaCyc_GI0V_1616_MONOMER

583. MNXR61690_i, EC 3.2.1.141
   alpha,alpha-trehalose + linear maltodextrin <=> a maltooligosyl-trehalose  (intracellular)
   Genes: MetaCyc_GI0V_4322_MONOMER or MetaCyc_GI0V_8204_MONOMER or MetaCyc_GI0V_8804_MONOMER or MetaCyc_GI0V_8883_MONOMER or MetaCyc_GI0V_1617_MONOMER

584. 1,4-alpha-D-Glucan:orthophosphate alpha-D-glucosyltransferase, EC 2.4.1.1
   linear maltodextrin + phosphate <=> linear maltodextrin + alpha-D-glucose 1-phosphate(2-)  (intracellular)
   Genes: MetaCyc_GI0V_8203_MONOMER
   KEGG R01821, R06050

585. MNXR63227_i, EC 3.2.1.68
   H2O + glycogen <=> linear maltodextrin  (intracellular)
   Genes: MetaCyc_GI0V_1615_MONOMER

586. alpha,alpha-trehalose:phosphate alpha-D-glucosyltransferase, EC 2.4.1.231
   alpha,alpha-trehalose + phosphate <=> alpha-D-glucose 1-phosphate(2-) + alpha-D-glucose  (intracellular)
   Genes: MetaCyc_GI0V_1644_MONOMER or MetaCyc_GI0V_8205_MONOMER or MetaCyc_GI0V_8206_MONOMER
   KEGG R07265

587. MNXR61734_i, EC 3.2.1.1, 3.2.1.98
   H2O + alpha-D-glucose <=> alpha-maltohexaose + alpha-D-glucose  (intracellular)
   Genes: MetaCyc_GI0V_4322_MONOMER or MetaCyc_GI0V_8204_MONOMER or MetaCyc_GI0V_8804_MONOMER or MetaCyc_GI0V_8883_MONOMER

588. MNXR61869_i, EC 3.2.1.1
   H2O + alpha-D-glucose <=> alpha-maltopentaose + alpha-D-glucose  (intracellular)
   Genes: MetaCyc_GI0V_4322_MONOMER or MetaCyc_GI0V_8204_MONOMER or MetaCyc_GI0V_8804_MONOMER or MetaCyc_GI0V_8883_MONOMER

589. MNXR14493_i, EC 3.2.1.107, 3.2.1.20, 3.2.1.22, 3.2.1.48, 3.2.1.84
   H2O + alpha-maltose <=> 2 alpha-D-glucose  (intracellular)
   Genes: MetaCyc_GI0V_1300_MONOMER

590. MNXR39720_i, EC 3.2.1.20
   H2O + alpha-maltotriose <=> beta-maltose + alpha-D-glucose  (intracellular)
   Genes: MetaCyc_GI0V_948_MONOMER or MetaCyc_GI0V_3352_MONOMER or MetaCyc_GI0V_1300_MONOMER

591. MNXR61672_i, EC 3.2.1.1
   starch + H2O <=> glucose + beta-maltose  (intracellular)
   Genes: MetaCyc_GI0V_4322_MONOMER or MetaCyc_GI0V_8204_MONOMER or MetaCyc_GI0V_8804_MONOMER or MetaCyc_GI0V_8883_MONOMER

592. MNXR36980_i, EC 5.4.99.16
   alpha,alpha-trehalose <=> beta-maltose  (intracellular)
   Genes: MetaCyc_GI0V_1644_MONOMER or MetaCyc_GI0V_8205_MONOMER or MetaCyc_GI0V_8206_MONOMER

593. MNXR39730_i, EC 2.4.1.25
   beta-D-glucose + alpha-maltotetraose <=> alpha-maltotriose + beta-maltose  (intracellular)

594. MNXR39737_i, EC 2.4.1.1
   alpha-maltotriose + alpha-D-glucose 1-phosphate(2-) <=> alpha-maltotetraose + phosphate  (intracellular)
   Genes: MetaCyc_GI0V_8203_MONOMER

595. MNXR37145_i, EC 2.4.1.1
   alpha-maltotetraose + alpha-D-glucose 1-phosphate(2-) <=> glycogen + phosphate  (intracellular)
   Genes: MetaCyc_GI0V_8203_MONOMER

596. MNXR61973_i, EC 2.4.1.1
   limit dextrin + alpha-D-glucose 1-phosphate(2-) <=> glycogen + phosphate  (intracellular)
   Genes: MetaCyc_GI0V_8203_MONOMER

597. MNXR63884_i, EC 3.2.1.33
   H2O + limit dextrin <=> alpha-maltotetraose + a debranched limit dextrin  (intracellular)
   Genes: MetaCyc_GI0V_6752_MONOMER

598. MNXR37839_i, EC 2.4.1.1
   alpha-D-glucose 1-phosphate(2-) <=> a debranched limit dextrin + phosphate  (intracellular)
   Genes: MetaCyc_GI0V_8203_MONOMER

599. MNXR19762_i, EC 3.2.1.33
   beta-D-glucose + a debranched limit dextrin <=> a limit dextrin with short branches + H2O  (intracellular)

600. MNXR63669_i, EC 2.4.1.25
   limit dextrin <=> a limit dextrin with short branches  (intracellular)

601. MNXR62020_i, EC 3.2.1.20
   H2O + alpha-D-glucose <=> alpha-D-glucose + alpha-D-glucose  (intracellular)
   Genes: MetaCyc_GI0V_948_MONOMER or MetaCyc_GI0V_3352_MONOMER or MetaCyc_GI0V_1300_MONOMER

602. MNXR63885_i, EC 2.4.1.1
   phosphate + alpha-D-glucose <=> alpha-D-glucose 1-phosphate(2-) + alpha-D-glucose  (intracellular)
   Genes: MetaCyc_GI0V_8203_MONOMER

603. MNXR14470_i, EC 3.2.1.-, 3.2.1.20, 3.2.1.3
   H2O + nigerose <=> 2 alpha-D-glucose  (intracellular)
   Genes: MetaCyc_GI0V_1727_MONOMER or MetaCyc_GI0V_6530_MONOMER or MetaCyc_GI0V_9096_MONOMER

604. MNXR37629_i, EC 2.4.1.1
   a long-linear glucan + phosphate <=> a long-linear glucan + alpha-D-glucose 1-phosphate(2-)  (intracellular)
   Genes: MetaCyc_GI0V_8203_MONOMER

605. MNXR22480_i, EC 3.2.1.1
   H2O + a long-linear glucan <=> a short glucan  (intracellular)
   Genes: MetaCyc_GI0V_4322_MONOMER or MetaCyc_GI0V_8204_MONOMER or MetaCyc_GI0V_8804_MONOMER or MetaCyc_GI0V_8883_MONOMER

606. MNXR19790_i, EC 3.2.1.73
   lichenan + H2O <=> a short glucan  (intracellular)
   Genes: MetaCyc_GI0V_3419_MONOMER

607. MNXR37560_i, EC 2.4.1.1
   a linear malto-oligosaccharide + phosphate <=> a linear malto-oligosaccharide + alpha-D-glucose 1-phosphate(2-)  (intracellular)
   Genes: MetaCyc_GI0V_8203_MONOMER

608. MNXR37313_i
   beta-D-glucose 1-phosphate(2-) <=> alpha-D-glucose 1-phosphate(2-)  (intracellular)

609. D-Glucose-1-phosphate phosphohydrolase, EC 3.1.3.10
   H2O + alpha-D-glucose 1-phosphate(2-) <=> D-glucopyranose + phosphate  (intracellular)
   KEGG R00304

610. MNXR62549_i, EC 2.4.1.173
   H(+) + UDP + solasodine 3-O-β-D-glucopyranoside <=> UDP-D-glucose(2-) + solasodine  (intracellular)
   Genes: MetaCyc_GI0V_8902_MONOMER

611. MNXR58176_i, EC 2.4.1.173
   H(+) + stigmasterol 3-O-β-D-glucoside + UDP <=> UDP-D-glucose(2-) + phytosterol  (intracellular)
   Genes: MetaCyc_GI0V_8902_MONOMER

612. MNXR62550_i, EC 2.4.1.173
   H(+) + 3-O-β-D-glucosyl-brassicasterol + UDP <=> brassicasterol + UDP-D-glucose(2-)  (intracellular)
   Genes: MetaCyc_GI0V_8902_MONOMER

613. MNXR62552_i, EC 2.4.1.173
   H(+) + 3-O-β-D-glucosyl-β-sitosterol + UDP <=> sitosterol + UDP-D-glucose(2-)  (intracellular)
   Genes: MetaCyc_GI0V_8902_MONOMER

614. MNXR62551_i, EC 2.4.1.173
   H(+) + UDP + cholesteryl beta-D-glucoside <=> cholesterol + UDP-D-glucose(2-)  (intracellular)
   Genes: MetaCyc_GI0V_8902_MONOMER

615. MNXR64185_i, EC 2.4.1.173
   H(+) + an O-glucosylsterol + UDP <=> UDP-D-glucose(2-) + sterol  (intracellular)
   Genes: MetaCyc_GI0V_8902_MONOMER

616. MNXR24001_i, EC 1.2.1.3
   H2O + NAD(+) + 3-dimethylsulfoniopropionaldehyde <=> 2 H(+) + NADH(2-) + S,S-dimethyl-beta-propiothetin  (intracellular)
   Genes: MetaCyc_GI0V_6522_MONOMER

617. MNXR62414_i, EC 1.2.1.3
   2 H(+) + NADH(2-) + (2-trans-6-trans)-farnesoate <=> (2E,6E)-farnesal + H2O + NAD(+)  (intracellular)
   Genes: MetaCyc_GI0V_6522_MONOMER

618. RXN66-479
   phytenal: C20H38O + NAD(+) + H2O <=> phytenate: C20H37O2 + NADH(2-) + 2 H(+)  (intracellular)

619. MNXR22918_i, EC 1.8.1.4
   H(+) + NADH(2-) + an [apo BCAA dehydrogenase E2 protein] N6-lipoyl-L-lysine <=> an [apo BCAA dehydrogenase E2 protein] N6-dihydrolipoyl-L-lysine + NAD(+)  (intracellular)
   Genes: MetaCyc_GI0V_6465_MONOMER

620. MNXR19382_i, EC 2.3.1.168
   isobutyryl-CoA + an [apo BCAA dehydrogenase E2 protein] N6-dihydrolipoyl-L-lysine <=> an [apo BCAA dehydrogenase E2 protein] N6-S-[2-methylpropanoyl]dihydrolipoyl-L-lysine + CoA  (intracellular)
   Genes: MetaCyc_GI0V_6465_MONOMER

621. MNXR61463_i, EC 1.2.4.4
   H(+) + 3-methyl-2-oxobutanoate + an [apo BCAA dehydrogenase E2 protein] N6-lipoyl-L-lysine <=> an [apo BCAA dehydrogenase E2 protein] N6-S-[2-methylpropanoyl]dihydrolipoyl-L-lysine + CO(2)  (intracellular)
   Genes: MetaCyc_GI0V_6465_MONOMER or MetaCyc_GI0V_9052_MONOMER

622. MNXR62871_i, EC 4.1.1.-
   H(+) + 3-oxo monocarboxylic acid <=> CO(2) + methyl ketone  (intracellular)

623. 1-Carboxyvinyl carboxyphosphonate phosphorylmutase (decarboxylating), EC 2.7.8.23
   H(+) + 1-carboxylatovinyl carboxylatophosphonate(3-) <=> CO(2) + 3-[hydroxy(oxido)phosphoranyl]pyruvate(2-)  (intracellular)
   Genes: MetaCyc_GI0V_5539_MONOMER
   KEGG R05165

624. MNXR20832_i, EC 1.14.13.1
   2 H(+) + NADH(2-) + 5-methylsalicylate + dioxygen <=> CO(2) + H2O + NAD(+) + 4-methylcatechol  (intracellular)
   Genes: MetaCyc_GI0V_4504_MONOMER or MetaCyc_GI0V_5449_MONOMER

625. MNXR24085_i, EC 1.14.13.1
   2 H(+) + NADH(2-) + 5-chlorosalicylate + dioxygen <=> CO(2) + H2O + 4-chlorocatechol + NAD(+)  (intracellular)
   Genes: MetaCyc_GI0V_4504_MONOMER or MetaCyc_GI0V_5449_MONOMER

626. MNXR24084_i, EC 1.14.13.1
   2 H(+) + NADH(2-) + 4-chlorosalicylate + dioxygen <=> CO(2) + H2O + 4-chlorocatechol + NAD(+)  (intracellular)
   Genes: MetaCyc_GI0V_4504_MONOMER or MetaCyc_GI0V_5449_MONOMER

627. MNXR9564_i, EC 1.14.11.34
   H(+) + N(omega)-hydroxyarginine + CO(2) + succinate(2-) <=> 2-oxoglutarate + dioxygen + L-argininium(1+)  (intracellular)

628. MNXR24376_i, EC 1.14.11.33
   H(+) + CO(2) + succinate(2-) + formaldehyde + cytosine <=> N3-methylcytosine + 2-oxoglutarate + dioxygen  (intracellular)
   Genes: MetaCyc_GI0V_4473_MONOMER

629. MNXR22082_i, EC 1.14.11.33
   H(+) + CO(2) + a nucleobase within DNA + succinate(2-) + formaldehyde <=> a methylated nucleobase within DNA + 2-oxoglutarate + dioxygen  (intracellular)
   Genes: MetaCyc_GI0V_4473_MONOMER

630. MNXR24375_i, EC 1.14.11.33
   H(+) + CO(2) + adenine + succinate(2-) + formaldehyde <=> N1-methyladenine + 2-oxoglutarate + dioxygen  (intracellular)
   Genes: MetaCyc_GI0V_4473_MONOMER

631. MNXR26467_i, EC 1.7.3.3
   H(+) + urate + H2O + dioxygen <=> 5-hydroxyisouric acid + hydrogen peroxide  (intracellular)
   Genes: MetaCyc_GI0V_2795_MONOMER

632. RCH2NH2:oxygen oxidoreductase(deaminating)(flavin-containing), EC 1.4.3.10, 1.4.3.12, 1.4.3.21, 1.4.3.22, 1.4.3.4, 1.4.3.5, 1.4.3.8
   H2O + dioxygen + an alkylamine <=> H(+) + NH4(+) + hydrogen peroxide + aldehyde  (intracellular)
   Genes: MetaCyc_GI0V_2941_MONOMER or MetaCyc_GI0V_5633_MONOMER or MetaCyc_GI0V_5664_MONOMER or MetaCyc_GI0V_6443_MONOMER or MetaCyc_GI0V_7294_MONOMER
   KEGG R01853, R06133

633. MNXR37072_i, EC 4.4.1.-
   H2O + cystine zwitterion <=> NH4(+) + pyruvate + 3-disulfanyl-L-alanine zwitterion  (intracellular)
   Genes: MetaCyc_GI0V_8070_MONOMER or MetaCyc_GI0V_8634_MONOMER